Organism: Bos taurus
Category: Metabolic

Description:
A triglyceride (TG, triacylglycerol, TAG, or triacylglyceride) is an ester derived from glycerol and three fatty acids. Triglycerides are the main constituents of body fat in humans and other animals, as well as vegetable fat. They are also present in the blood to enable the bidirectional transference of adipose fat and blood glucose from the liver, and are a major component of human skin oils (Wikipedia). De novo biosynthesis of triglycerides is also known as the phosphatidic acid pathway, and it is mainly associated with the liver and adipose tissue. All membrane-localized enzymes are coloured dark green in the image. First, dihydroxyacetone phosphate (or glycerone phosphate) from glycolysis is used by the cytosolic enzyme glycerol-3-phosphate dehydrogenase [NAD(+)] to synthesize sn-glycerol 3-phosphate. Second, the mitochondrial outer membrane enzyme glycerol-3-phosphate acyltransferase esterifies an acyl-group to the sn-1 position of sn-glycerol 3-phosphate to form 1-acyl-sn-glycerol 3-phosphate (lysophosphatidic acid or LPA). The next three steps are localized to the endoplasmic reticulum membrane. The enzyme 1-acyl-sn-glycerol-3-phosphate acyltransferase converts LPA into phosphatidic acid (1,2-diacyl-sn-glycerol 3-phosphate) by esterifying an acyl-group to the sn-2 position of the glycerol backbone. Next, magnesium-dependent phosphatidate phosphatase catalyzes the conversion of phosphatidic acid into diacylglycerol. Last, the enzyme diacylglycerol O-acyltransferase synthesizes triacylglycerol from diacylglycerol and a fatty acyl-CoA.

Proteins:
Glycerol-3-phosphate dehydrogenase [NAD(+)], cytoplasmic (GPD1, Q5EA88); Dihydroxyacetone phosphate acyltransferase (GNPAT, A4IF87); Lipin 1 (LPIN1, E1BPE8); Diacylglycerol O-acyltransferase 1 (DGAT1, Q8MK44); 1-acyl-sn-glycerol-3-phosphate acyltransferase alpha (AGPAT1, Q95JH2)

Metabolites:
Coenzyme A; DG(21:0/i-12:0/0:0); Dihydroxyacetone phosphate; Glycerol 3-phosphate; Heneicosanoyl-CoA; Hydrogen Ion; Isododecanoyl-CoA; Isooctadecanoyl-CoA; LPA(21:0/0:0); NAD; NADH; PA(21:0/i-12:0); Phosphate; TG(21:0/i-12:0/i-18:0); Water

Steps:
1. NADH + Dihydroxyacetone phosphate + Hydrogen Ion => NAD + Glycerol 3-phosphate; catalysed by Glycerol-3-phosphate dehydrogenase [NAD(+)], cytoplasmic (GPD1)
2. Heneicosanoyl-CoA + Glycerol 3-phosphate => Coenzyme A + LPA(21:0/0:0); catalysed by Dihydroxyacetone phosphate acyltransferase (GNPAT)
3. Transport: LPA(21:0/0:0) [Mitochondrial Outer Membrane] => LPA(21:0/0:0) [Endoplasmic Reticulum Membrane]
4. LPA(21:0/0:0) + Isododecanoyl-CoA => Coenzyme A + PA(21:0/i-12:0); catalysed by 1-acyl-sn-glycerol-3-phosphate acyltransferase alpha (AGPAT1)
5. PA(21:0/i-12:0) + Water => Phosphate + DG(21:0/i-12:0/0:0); catalysed by Lipin 1 (LPIN1)
6. Isooctadecanoyl-CoA + DG(21:0/i-12:0/0:0) => TG(21:0/i-12:0/i-18:0) + Coenzyme A; catalysed by Diacylglycerol O-acyltransferase 1 (DGAT1)

Linked pathways:
Glycolysis via Dihydroxyacetone phosphate

Pathway: De Novo Triacylglycerol Biosynthesis TG(21:0/i-12:0/i-18:0) (SMP0109688, PW110731)